Selenocompound metabolism - Legionella pneumophila subsp. pneumophila Philadelphia 1 (serogroup 1)
KEGG pathway lpn00450
Organism: Legionella pneumophila subsp. pneumophila Philadelphia 1 (serogroup 1) (Prokaryotes > Bacteria > other Gammaproteobacteria > Legionella)
Derived from the reference map by orthology, which does not show that the pathway is active here.
Class: Metabolism > Metabolism of other amino acids

[Reactions]
* L-Selenocysteine => L-Alanine + Hydrogen selenide. L-Selenocysteine + Reduced acceptor <=> Hydrogen selenide + L-Alanine + Acceptor (R03599, EC 4.4.1.16). Catalysed by cysteine desulfurase / selenocysteine lyase: lpg0604.
* L-Selenocystathionine => Selenohomocysteine. L-Selenocystathionine + H2O <=> Selenohomocysteine + Ammonia + Pyruvate (R04941, EC 4.4.1.13). Catalysed by cysteine-S-conjugate beta-lyase: metC (lpg0890).
* L-Selenomethionine => Selenomethionyl-tRNA(Met). ATP + L-Selenomethionine + tRNA(Met) <=> AMP + Diphosphate + Selenomethionyl-tRNA(Met) (R04773, EC 6.1.1.10). Catalysed by methionyl-tRNA synthetase: metG_1 (lpg2882).
* Selenite => Hydrogen selenide. Hydrogen selenide + 3 NADP+ + 3 H2O <=> Selenite + 3 NADPH + 5 H+ (R03596, EC 1.8.1.9). Catalysed by thioredoxin reductase (NADPH): trxB1 (lpg1767).
* Methylselenic acid => Methaneselenol. 2 NADPH + 2 H+ + Methylselenic acid <=> 2 NADP+ + 2 H2O + Methaneselenol (R09372, EC 1.8.1.9). Catalysed by thioredoxin reductase (NADPH): trxB1.
